Cardiolipin Biosynthesis CL(22:5(7Z,10Z,13Z,16Z,19Z)/22:5(4Z,7Z,10Z,13Z,16Z)/22:6(4Z,7Z,10Z,13Z,16Z,19Z)/16:1(9Z)) (SMP0030125, PW031003)

Organism: Homo sapiens
Category: Metabolic

Description
Cardiolipin (CL) is an important component of the inner mitochondrial membrane where it constitutes about 20% of the total lipid composition. It is essential for the optimal function of numerous enzymes that are involved in mitochondrial energy metabolism. (Wikipedia) Cardiolipin biosynthesis occurs mainly in the mitochondria, but there also exists an alternative synthesis route for CDP-diacylglycerol that takes place in the endoplasmic reticulum. This second route may supplement this pathway. All membrane-localized enzymes are coloured dark green in the image. First, dihydroxyacetone phosphate (or glycerone phosphate) from glycolysis is used by the cytosolic enzyme glycerol-3-phosphate dehydrogenase [NAD(+)] to synthesize sn-glycerol 3-phosphate. Second, the mitochondrial outer membrane enzyme glycerol-3-phosphate acyltransferase esterifies an acyl-group to the sn-1 position of sn-glycerol 3-phosphate to form 1-acyl-sn-glycerol 3-phosphate (lysophosphatidic acid or LPA). Third, the enzyme 1-acyl-sn-glycerol-3-phosphate acyltransferase converts LPA into phosphatidic acid (PA or 1,2-diacyl-sn-glycerol 3-phosphate) by esterifying an acyl-group to the sn-2 position of the glycerol backbone. PA is then transferred to the inner mitochondrial membrane to continue cardiolipin synthesis. Fourth, magnesium-dependent phosphatidate cytidylyltransferase catalyzes the conversion of PA into CDP-diacylglycerol. Fifth, CDP-diacylglycerol--glycerol-3-phosphate 3-phosphatidyltransferase synthesizes phosphatidylglycerophosphate (PGP). Sixth, phosphatidylglycerophosphatase and protein-tyrosine phosphatase dephosphorylates PGP to form phosphatidylglycerol (PG). Last, cardiolipin synthase catalyzes the synthesis of cardiolipin by transferring a phosphatidyl group from a second CDP-diacylglycerol to PG. It requires a divalent metal cation cofactor.

Reactions
1. NADH + Dihydroxyacetone phosphate + Hydrogen Ion => NAD + Glycerol 3-phosphate; catalysed by Glycerol-3-phosphate dehydrogenase [NAD(+)], cytoplasmic (GPD1)
2. Clupanodonoyl-CoA + Glycerol 3-phosphate => Coenzyme A + LPA(22:5(7Z,10Z,13Z,16Z,19Z)/0:0); catalysed by Glycerol-3-phosphate acyltransferase 1, mitochondrial (GPAM)
3. Osbondoyl-CoA + LPA(22:5(7Z,10Z,13Z,16Z,19Z)/0:0) => Coenzyme A + PA(22:5(7Z,10Z,13Z,16Z,19Z)/22:5(4Z,7Z,10Z,13Z,16Z)); catalysed by 1-acyl-sn-glycerol-3-phosphate acyltransferase epsilon (AGPAT5)
4. Cytidine triphosphate + PA(22:5(7Z,10Z,13Z,16Z,19Z)/22:5(4Z,7Z,10Z,13Z,16Z)) => CDP-DG(22:5(7Z,10Z,13Z,16Z,19Z)/22:5(4Z,7Z,10Z,13Z,16Z)) + Pyrophosphate; catalysed by Phosphatidate cytidylyltransferase 2 (CDS2); EC 2.7.7.41
5. CDP-DG(22:5(7Z,10Z,13Z,16Z,19Z)/22:5(4Z,7Z,10Z,13Z,16Z)) + Glycerol 3-phosphate => Cytidine monophosphate + PGP(22:5(7Z,10Z,13Z,16Z,19Z)/22:5(4Z,7Z,10Z,13Z,16Z)); catalysed by CDP-diacylglycerol--glycerol-3-phosphate 3-phosphatidyltransferase, mitochondrial (PGS1); EC 2.7.8.5
6. Water + PGP(22:5(7Z,10Z,13Z,16Z,19Z)/22:5(4Z,7Z,10Z,13Z,16Z)) => PG(22:5(7Z,10Z,13Z,16Z,19Z)/22:5(4Z,7Z,10Z,13Z,16Z)) + Phosphate; catalysed by Phosphatidylglycerophosphatase and protein-tyrosine phosphatase 1 (PTPMT1)
7. PG(22:5(7Z,10Z,13Z,16Z,19Z)/22:5(4Z,7Z,10Z,13Z,16Z)) + CDP-DG(22:6(4Z,7Z,10Z,13Z,16Z,19Z)/16:1(9Z)) => Cytidine monophosphate + CL(22:5(7Z,10Z,13Z,16Z,19Z)/22:5(4Z,7Z,10Z,13Z,16Z)/22:6(4Z,7Z,10Z,13Z,16Z,19Z)/16:1(9Z)); catalysed by Cardiolipin synthase (CRLS1)

Linked pathways
Glycolysis via Dihydroxyacetone phosphate

Proteins
Phosphatidate cytidylyltransferase 2 (CDS2, O95674); Cardiolipin synthase (CRLS1, Q9UJA2); CDP-diacylglycerol--glycerol-3-phosphate 3-phosphatidyltransferase, mitochondrial (PGS1, Q32NB8); Glycerol-3-phosphate acyltransferase 1, mitochondrial (GPAM, Q9HCL2); Glycerol-3-phosphate dehydrogenase [NAD(+)], cytoplasmic (GPD1, P21695); Phosphatidylglycerophosphatase and protein-tyrosine phosphatase 1 (PTPMT1, Q8WUK0); 1-acyl-sn-glycerol-3-phosphate acyltransferase epsilon (AGPAT5, Q9NUQ2)

Metabolites
CDP-DG(22:5(7Z,10Z,13Z,16Z,19Z)/22:5(4Z,7Z,10Z,13Z,16Z)); CDP-DG(22:6(4Z,7Z,10Z,13Z,16Z,19Z)/16:1(9Z)); CL(22:5(7Z,10Z,13Z,16Z,19Z)/22:5(4Z,7Z,10Z,13Z,16Z)/22:6(4Z,7Z,10Z,13Z,16Z,19Z)/16:1(9Z)); Clupanodonoyl-CoA; Coenzyme A; Cytidine monophosphate; Cytidine triphosphate; Dihydroxyacetone phosphate; Glycerol 3-phosphate; Hydrogen Ion; LPA(22:5(7Z,10Z,13Z,16Z,19Z)/0:0); NAD; NADH; Osbondoyl-CoA; PA(22:5(7Z,10Z,13Z,16Z,19Z)/22:5(4Z,7Z,10Z,13Z,16Z)); PG(22:5(7Z,10Z,13Z,16Z,19Z)/22:5(4Z,7Z,10Z,13Z,16Z)); PGP(22:5(7Z,10Z,13Z,16Z,19Z)/22:5(4Z,7Z,10Z,13Z,16Z)); Phosphate; Pyrophosphate; Water

References
PMID 16678169, PMID 21173190, PMID 22409430, PMID 18238778, PMID 16460752, PMID 24549054, PMID 7772607, PMID 14702039, PMID 17974005